# Vancomycin resistance - Helicobacter pylori Shi417
KEGG pathway hhr01502
Organism: Helicobacter pylori Shi417 (Prokaryotes > Bacteria > Campylobacterota > Helicobacter)
Derived from the reference map by orthology, which does not show that the pathway is active here.
Class: Human Diseases > Drug resistance: antimicrobial

Vancomycin (VCM) is a glycopeptide antibiotic agent that inhibits the synthesis of peptidolgycan in the production of bacterial cell walls. It is active in most Gram-positive bacteria and acts by binding to the D-Ala-D-Ala C-terminus of pentapeptide, thus blocking the addition of subunits to the peptidoglycan backbone. The resistance to VCM was first described among enterococci in the late 1980s in Europe. Subsequently, vancomycin-resistant enteococci (VRE) have been observed in many countries. The genes encoding resistance are carried on plasmids that can tranfer themselves from cell to cell and on tranponsons that can jump from plamids to the chromosome. Up to now, at least six resistance operon types are characterized, namely VanA, VanB, VanC, VanD, VanE and VanG. The VanA and VanB operons are detected on plasmids or in the chromosome, whereas the rest are found in the chromosome. In addition, Streptomyces, which is non-pathogenic, non-glycopeptide-producing actinomycete, also shows high-level resistance to VCM. In Streptomyces, novel genes (vanK and vanJ) are characterized with no counterparts found in the resistance clusters of pathogenic bacteria. The expression of vancomycin resistance pathway is induced by the VanS-VanR two component system, and D-Ala-D-Lac or D-Ala-D-Ser dipsipeptides are formed in place of D-Ala-D-Ala dipeptide. Thus, VCM cannot bind to pentadepsipeptide[D-Lac] or pentadepsipeptide[D-Ser]. The D-Ala-D-Lac variation shows high levels of resistance to VCM, especially in VanA type, wheras the D-Ala-D-Ser variation shows low levels of resistance. The modified pepidoglycan can interact with cross-linking enzymes (PBPs), thus cell wall is successfully formed.

Genes:
  ddl (HPSH417_03555): D-alanyl-alanine synthetase A [K01921; EC 6.3.2.4]
  HPSH417_04585: alanine racemase [K01775; EC 5.1.1.1]
  HPSH417_03565: UDP-N-acetylmuramoyl-tripeptide--D-alanyl-D-alanine ligase, putative membrane protein [K01929; EC 6.3.2.10]
  mraY (HPSH417_02350): phospho-N-acetylmuramoyl-pentapeptide-transferase [K01000; EC 2.7.8.13]
  murG (HPSH417_05475): undecaprenyldiphospho-muramoylpentapeptide beta-N-acetylglucosaminyltransferase [K02563; EC 2.4.1.227]
